A KEGG organism pathway
Organism: Corynebacterium pseudotuberculosis I19 (Prokaryotes > Bacteria > Actinomycetota > Corynebacterium)
Projected from a reference pathway through KEGG orthologs, so not all of it need apply to this organism.

Reactions
- 1-Hydroxymethylnaphthalene => 1-Naphthaldehyde. 1-Hydroxymethylnaphthalene + NAD+ <=> 1-Naphthaldehyde + NADH + H+ (R06917, EC 1.1.1.1). Catalysed by alcohol dehydrogenase, propanol-preferring: adhP (CPI19_09570).
- (2-Naphthyl)methanol => 2-Naphthaldehyde. (2-Naphthyl)methanol + NAD+ <=> 2-Naphthaldehyde + NADH + H+ (R06927, EC 1.1.1.1). Catalysed by alcohol dehydrogenase, propanol-preferring: adhP.

This pathway is Degradation of aromatic compounds - Corynebacterium pseudotuberculosis I19.
KEGG pathway cpx01220
Class: Pathway map
